Phospholipid Metabolism in Salmonella enterica subsp. enterica serovar Typhimurium str. LT2
Subsystem of Published model STM_v1_0, a genome-scale metabolic model of Salmonella enterica subsp. enterica serovar Typhimurium str. LT2. It holds 6 reactions.
The model file names no subsystems; reactions are grouped by the subsystem or pathway that their identifiers have in BiGG, VMH, KEGG or MetaCyc, so a group may be only a fragment of its pathway.

reaction | equation | compartment | EC | gene rule | PMID
pe2_ST: membrane phosphatidylethanolamine composition based on http://www.biomedcentral.com/1752-0509/3/38 | 14 phosphatidylethanolamine-ditetradecanoyl-n-C140 + 76 phosphatidylethanolamine-dihexadecanoyl-n-C160 + 4 phosphatidylethanolamine-dihexadec-9enoyl-n-C161 + 2 phosphatidylethanolamine-dioctadecanoyl-n-C180 + 3 phosphatidylethanolamine-dioctadec-11-enoyl-n-C181 <=> 2 Membrane phosphatidylethanolamine mixture | periplasm | - | - | -
pg2_ST: membrane phosphatidylglycerol composition based on http://www.biomedcentral.com/1752-0509/3/38 | 14 Phosphatidylglycerol-ditetradecanoyl-n-C140 + 76 Phosphatidylglycerol-dihexadecanoyl-n-C160 + 4 Phosphatidylglycerol-dihexadec-9-enoyl-n-C161 + 2 Phosphatidylglycerol-dioctadecanoyl-n-C180 + 3 Phosphatidylglycerol-dioctadec-11-enoyl-n-C181 <=> 2 Membrane phosphatidylglycerol mixture | periplasm | - | - | -
clpn2_ST: membrane cardiolipin composition based on http://www.biomedcentral.com/1752-0509/3/38 | 14 cardiolipin-tetratetradecanoyl-n-C140 + 76 cardiolipin-tetrahexadecanoyl-n-C160 + 4 cardiolipin-tetrahexadec-9-enoyl-n-C161 + 2 cardiolipin-tetraoctadecanoyl-n-C180 + 3 cardiolipin-tetraoctadec-11-enoyl-n-C181 <=> 2 Membrane cardiolipin mixture | periplasm | - | - | -
pa2_ST: membrane phosphatidate composition based on http://www.biomedcentral.com/1752-0509/3/38 | 14 1-2-ditetradecanoyl-sn-glycerol-3-phosphate + 76 1-2-dihexadecanoyl-sn-glycerol-3-phosphate + 4 1-2-dihexadec-9-enoyl-sn-glycerol-3-phosphate + 2 1-2-dioctadecanoyl-sn-glycerol-3-phosphate + 3 1-2-dioctadec-11-enoyl-sn-glycerol-3-phosphate <=> 2 Membrane phosphatidate mixture | periplasm | - | - | -
ps2_ST: membrane phosphatidylserine composition based on http://www.biomedcentral.com/1752-0509/3/38 | 14 phosphatidylserine-ditetradecanoyl-n-C140 [cytosol] + 76 phosphatidylserine-dihexadecanoyl-n-C160 [cytosol] + 4 phosphatidylserine-dihexadec-9-enoyl-n-C161 [cytosol] + 2 phosphatidylserine-dioctadecanoyl-n-C180 [cytosol] + 3 phosphatidylserine-dioctadec-11-enoyl-n-C181 [cytosol] <=> 2 Membrane phosphatidylserine mixture [periplasm] | several | - | - | -
12dgr2_ST: membrane 1-2-diacylglycerol composition based on http://www.biomedcentral.com/1752-0509/3/38 | 14 1-2-Diacyl-sn-glycerol-ditetradecanoyl-n-C140 + 76 1-2-Diacyl-sn-glycerol-dihexadecanoyl-n-C160 + 4 1-2-Diacyl-sn-glycerol-dihexadec-9-enoyl-n-C161 + 2 1-2-Diacyl-sn-glycerol-dioctadecanoyl-n-C180 + 3 1-2-Diacyl-sn-glycerol-dioctadec-11-enoyl-n-C181 <=> 2 Membrane 1,2-diacylglycerol mixture | periplasm | - | - | -